# Protein export - Bartonella sp. WD16.2
KEGG pathway barw03060
Organism: Bartonella sp. WD16.2 (Prokaryotes > Bacteria > Alphaproteobacteria > Bartonella)
Derived from the reference map by orthology, which does not show that the pathway is active here.
Class: Genetic Information Processing > Folding, sorting and degradation

[Genes]
* BWD162_008240: protein translocase subunit secY/sec61 alpha [K03076]
* BWD162_004130: protein translocase subunit secE/sec61 gamma [K03073]
* BWD162_003770: protein translocase subunit secG [K03075]
* BWD162_008720: protein translocase subunit secF/protein translocase subunit secD [K12257]
* BWD162_003720: protein translocase subunit yajC [K03210]
* BWD162_010150: protein translocase subunit yidC [K03217]
* BWD162_002090: protein translocase subunit secA [K03070; EC 7.4.2.8]
* BWD162_015660: protein translocase subunit secB [K03071]
* BWD162_014110: signal recognition particle subunit FFH/SRP54 (srp54) [K03106; EC 3.6.5.4]
* BWD162_014650: signal recognition particle-docking protein FtsY [K03110]
* BWD162_003190: signal peptidase I Serine peptidase, MEROPS family S26A [K03100; EC 3.4.21.89]
* BWD162_014830: signal peptidase II Aspartic peptidase, MEROPS family A08 [K03101; EC 3.4.23.36]
